One subsystem of Path2Models BMID000000140262, a genome-scale metabolic model of Corynebacterium pseudotuberculosis 3/99-5: 3 reactions and 1 gene.
The model assigns no subsystems; reactions are grouped by the KEGG pathway of their KEGG reaction, so a group may be only a fragment of its pathway. Arrows are two-way because the pipeline did not curate directions.

- H2O + acrylonitrile <=> acrylamide in the intracellular. acrylamide hydro-lyase (EC 4.2.1.66, 4.2.1.84), no gene assigned. KEGG R05379.
- H2O + acrylamide <=> acrylate + NH4(+) in the intracellular. R05551 (EC 3.5.1.4, 3.5.1.49), encoded by MetaCyc_GJTM_2096_MONOMER. KEGG R05551.
- H(+) + 2 H2O + acrylonitrile <=> H(+) + acrylate + NH4(+) in the intracellular. Acrylonitrile aminohydrolase (EC 3.5.5.1, 3.5.5.5, 3.5.5.7), no gene assigned. KEGG R05358.

Subsystem: Styrene degradation